pyruvate fermentation to butanol I in an organism or community that the file does not name
Subsystem of gapseq_com (YunliEricHsieh/IMIC), a genome-scale metabolic model of an organism or community that the file does not name. It holds 13 reactions and 20 genes.
The model file names no subsystems; reactions are grouped by the subsystem or pathway that their identifiers have in BiGG, VMH, KEGG or MetaCyc, so a group may be only a fragment of its pathway.

1. Butyryl-CoA dehydrogenase (Etf complex)
   2 NADH-c0 + Crotonyl-CoA-c0 + 2 Oxidizedferredoxin-c0 -> Butyryl-CoA-c0 + 2 Reducedferredoxin-c0 + 2 NAD-c0  (c 8)

2. butanoyl-CoA:acetyl-CoA C-butanoyltransferase
   Acetyl-CoA-c0 + Butyryl-CoA-c0 -> 3-Oxohexanoyl-CoA-c0 + CoA-c0  (c 8)
   Genes: HLX50_02140 or HLX50_04245 or HLX50_07185 or HLX50_08315 or HLX50_16200

3. butanoyl-CoA:acetyl-CoA C-butanoyltransferase
   3-Oxohexanoyl-CoA-c0 + CoA-c0 -> Acetyl-CoA-c0 + Butyryl-CoA-c0  (c 8)
   Genes: HLX50_04830

4. Acetyl-CoA:acetyl-CoA C-acetyltransferase
   2 Acetyl-CoA-c0 -> Acetoacetyl-CoA-c0 + CoA-c0  (c 8)
   Genes: HLX50_09790

5. Acetyl-CoA:acetyl-CoA C-acetyltransferase
   Acetoacetyl-CoA-c0 + CoA-c0 -> 2 Acetyl-CoA-c0  (c 8)
   Genes: HLX50_12885

6. Ethanol:NADP+ oxidoreductase
   Ethanol-c0 + NADP-c0 -> H+-c0 + NADPH-c0 + Acetaldehyde-c0  (c 8)
   Genes: HLX50_05355 or HLX50_09775 or HLX50_10420 or HLX50_18945 or HLX50_19225

7. Ethanol:NADP+ oxidoreductase
   H+-c0 + NADPH-c0 + Acetaldehyde-c0 -> Ethanol-c0 + NADP-c0  (c 8)
   Genes: HLX50_04650

8. Glycerol:NADP+ oxidoreductase
   NADP-c0 + Glycerol-c0 -> H+-c0 + D-Glyceraldehyde-c0 + NADPH-c0  (c 8)

9. Glycerol:NADP+ oxidoreductase
   H+-c0 + D-Glyceraldehyde-c0 + NADPH-c0 -> NADP-c0 + Glycerol-c0  (c 8)
   Genes: HLX50_08055

10. indole-3-ethanol:NADP+ oxidoreductase
   Tryptophol-c0 + NADP-c0 -> H+-c0 + Indoleacetaldehyde-c0 + NADPH-c0  (c 8)
   Genes: HLX50_04370

11. indole-3-ethanol:NADP+ oxidoreductase
   H+-c0 + Indoleacetaldehyde-c0 + NADPH-c0 -> Tryptophol-c0 + NADP-c0  (c 8)
   Genes: HLX50_12595 or HLX50_12600

12. 6-Hydroxyhexanoate:NADP+ oxidoreductase
   6-Hydroxyhexanoate-c0 + NADP-c0 -> H+-c0 + NADPH-c0 + 6-Oxohexanoate-c0  (c 8)
   Genes: HLX50_22355

13. 6-Hydroxyhexanoate:NADP+ oxidoreductase
   H+-c0 + NADPH-c0 + 6-Oxohexanoate-c0 -> 6-Hydroxyhexanoate-c0 + NADP-c0  (c 8)
   Genes: HLX50_12870

Genes: HLX50_09790, HLX50_05355, HLX50_09775, HLX50_10420, HLX50_18945, HLX50_19225, HLX50_02140, HLX50_04245, HLX50_07185, HLX50_08315, HLX50_16200, HLX50_04370, HLX50_22355, HLX50_12885, HLX50_04650, HLX50_08055, HLX50_04830, HLX50_12595, HLX50_12600, HLX50_12870